SA_USA300_FPR3757 (anauntaroiu/data-integration-project): Valine, leucine and isoleucine degradation
Organism: Staphylococcus aureus subsp. aureus USA300
4 reactions and 5 genes.
The model file names no subsystems; reactions are grouped by the subsystem or pathway that their identifiers have in BiGG, VMH, KEGG or MetaCyc, so a group may be only a fragment of its pathway.

- (S)-3-Hydroxy-2-methylbutyryl-CoA + NAD+ <-> 2-Methyl-3-acetoacetyl-CoA + H+ + NADH in the cytoplasm. 3-hydroxyacyl-CoA dehydrogenase (2-Methylacetoacetyl-CoA) (EC 1.1.1.178, 1.1.1.35), encoded by SAUSA300_2294 or SAUSA300_0226.
- 4-Methyl-2-oxopentanoate + CoA + NAD+ <-> CO2 + Isovaleryl-CoA + NADH in the cytoplasm. 2-oxoisovalerate dehydrogenase (acylating; 4-methyl-2-oxopentaoate) (EC 1.2.1, 1.2.1.25), encoded by SAUSA300_1466 and SAUSA300_1464 and SAUSA300_1465.
- 3-Methyl-2-oxobutanoate + CoA + NAD+ -> CO2 + Isobutyryl-CoA + NADH in the cytoplasm. 2-oxoisovalerate dehydrogenase (acylating; 3-methyl-2-oxobutanoate) (EC 1.2.1.25), encoded by SAUSA300_1466 and SAUSA300_1464 and SAUSA300_1465.
- (S)-3-Methyl-2-oxopentanoate + CoA + NAD+ -> 2-Methylbutanoyl-CoA + CO2 + NADH in the cytoplasm. 2-oxoisovalerate dehydrogenase (acylating; 3-methyl-2-oxopentanoate) (EC 1.2.1, 1.2.1.25), encoded by SAUSA300_1466 and SAUSA300_1464 and SAUSA300_1465.

Genes: SAUSA300_2294, SAUSA300_0226, SAUSA300_1466, SAUSA300_1464, SAUSA300_1465